One subsystem of iMM1415 (pascalaldo/bigg_models_data), a genome-scale metabolic model of Mus musculus: 5 reactions and 6 genes.

1. Beta-glucuronidase, lysosomal
   H2O + Hyaluronan → Hyaluronan degradation product 1 + D-Glucuronate  (lysosome)
   Genes: Gusb

2. Beta-N-acetylhexosaminidase, lysosomal
   H2O + Hyaluronan degradation product 1 → Hyaluronan biosynthesis, precursor 1 + N-Acetyl-D-glucosamine  (lysosome)
   Genes: (Hexa and Hexb) or (Hexa) or (Hexb)

3. Beta-glucuronidase, lysosomal
   Hyaluronan biosynthesis, precursor 1 + 2 H2O → N-Acetyl-D-glucosamine + D-Glucuronate  (lysosome)
   Genes: Gusb

4. Hyaluronan synthase
   UDP-D-glucuronate [cytosol] + UDP-N-acetyl-D-glucosamine [cytosol] → 2 UDP C9H11N2O12P2 [cytosol] + Hyaluronan biosynthesis, precursor 1 [extracellular] + 2 H+ [cytosol]
   Genes: (Has3) or (Has1) or (Has3) or (Has2)

5. Hyaluronan synthase
   UDP-D-glucuronate [cytosol] + UDP-N-acetyl-D-glucosamine [cytosol] + Hyaluronan biosynthesis, precursor 1 [extracellular] → 2 H+ [cytosol] + 2 UDP C9H11N2O12P2 [cytosol] + Hyaluronan [extracellular]
   Genes: (Has3) or (Has1) or (Has3) or (Has2)

Subsystem: Hyaluronan Metabolism